beta-Alanine metabolism in Eggerthella lenta (strain ATCC 25559 / DSM 2243 / JCM 9979 / NCTC 11813 / VPI 0255)
Subsystem of Path2Models BMID000000140878, a genome-scale metabolic model of Eggerthella lenta (strain ATCC 25559 / DSM 2243 / JCM 9979 / NCTC 11813 / VPI 0255). It holds 7 reactions and 9 genes.
The model assigns no subsystems; reactions are grouped by the KEGG pathway of their KEGG reaction, so a group may be only a fragment of its pathway. Arrows are two-way because the pipeline did not curate directions.

reaction | equation | compartment | EC | gene rule | PMID
MNXR337_i: 4-aminobutanal:NAD+ 1-oxidoreductase | H2O + 4-ammoniobutanal + NAD(+) <=> 2 H(+) + NADH(2-) + 4-aminobutanoate | intracellular | 1.2.1.-, 1.2.1.19, 1.2.1.3 | Elen_2479 | -
MNXR938_i: 3-aminopropanal:NAD+ oxidoreductase | H2O + 3-ammoniopropanal + NAD(+) <=> 2 H(+) + NADH(2-) + beta-alanine zwitterion | intracellular | 1.2.1.-, 1.2.1.19, 1.2.1.3, 1.2.1.5, 1.2.1.8 | Elen_2479 | -
MNXR4088_i: (R)-Pantoate:beta-alanine ligase (AMP-forming) | H(+) + diphosphate(3-) + AMP + (R)-pantothenate <=> beta-alanine zwitterion + ATP + (R)-pantoate | intracellular | 6.3.2.1 | Elen_3014 or MetaCyc_GHWY_3073_MONOMER | -
MNXR855_i: L-aspartate 1-carboxy-lyase (beta-alanine-forming) | H(+) + L-aspartate(1-) <=> CO(2) + beta-alanine zwitterion | intracellular | 4.1.1.11, 4.1.1.15 | Elen_0149 or Elen_3013 or MetaCyc_GHWY_3072_MONOMER | -
MNXR5290_i: N-Carbamoyl-beta-alanine amidohydrolase | 2 H(+) + H2O + N-carbamoyl-beta-alaninate <=> CO(2) + beta-alanine zwitterion + NH4(+) | intracellular | 3.5.1.6 | MetaCyc_GHWY_3123_MONOMER | -
MNXR1810_i: 5,6-Dihydrouracil:NADP+ oxidoreductase | H(+) + uracil + NADPH <=> NADP(+) + 5,6-dihydrouracil | intracellular | 1.3.1.1, 1.3.1.2 | - | -
MNXR1580_i: 5,6-Dihydrouracil amidohydrolase | H2O + 5,6-dihydrouracil <=> H(+) + N-carbamoyl-beta-alaninate | intracellular | 3.5.2.2 | MetaCyc_GHWY_667_MONOMER or MetaCyc_GHWY_3124_MONOMER | -